Steroid biosynthesis in Spirosoma linguale (strain ATCC 33905 / DSM 74 / LMG 10896)
Subsystem of Path2Models BMID000000141230, a genome-scale metabolic model of Spirosoma linguale (strain ATCC 33905 / DSM 74 / LMG 10896). It holds 2 reactions and 1 gene.
The model assigns no subsystems; reactions are grouped by the KEGG pathway of their KEGG reaction, so a group may be only a fragment of its pathway. Arrows are two-way because the pipeline did not curate directions.

- 2 Farnesyl diphosphate <-> diphosphate(3-) + presqualene diphosphate in the intracellular. farnesyl-diphosphate:farnesyl-diphosphate farnesyltransferase (EC 2.5.1.-, 2.5.1.103, 2.5.1.21, 2.5.1.96), encoded by MetaCyc_GHKB_6013_MONOMER.
- H(+) + presqualene diphosphate + NADPH <-> diphosphate(3-) + squalene + NADP(+) in the intracellular. presqualene-diphosphate diphosphate-lyase (reducing, squalene-forming) (EC 1.3.1.-, 1.3.1.96, 2.5.1.21), encoded by MetaCyc_GHKB_6013_MONOMER.